Organism: Saccharomyces cerevisiae S288C
Source: YMDB

Proteins
Probable 1-acyl-sn-glycerol-3-phosphate acyltransferase (SLC1, YDL052C, P33333); Glycerol-3-phosphate O-acyltransferase 1 (GPT1, YBL011W, P32784); Glycerol-3-phosphate O-acyltransferase 2 (GPT2, YKR067W, P36148); Lysophospholipid acyltransferase (ALE1, YOR175C, Q08548); CDP-diacylglycerol--glycerol-3-phosphate 3-phosphatidyltransferase (PGS1, YCL004W, P25578); Phosphatidate cytidylyltransferase (CDS1, YBR029C, P38221); Cardiolipin synthase (CRD1, YDL142C, Q07560); Lipase 5 (TGL5, YOR081C, Q12043); Lipase 4 (TGL4, YKR089C, P36165); Phosphatidylglycerophosphatase GEP4, mitochondrial (GEP4, YHR100C, P38812); Taz1p (N1NWI7); Cld1p (N1P9W4); Mitochondrial distribution and morphology protein 35 (MDM35, YKL053C-A, O60200); Mitochondrial distribution and morphology protein 10 (MDM10, YAL010C, P18409); Maintenance of mitochondrial morphology protein 1 (MMM1, YLL006W, P41800); Mitochondrial distribution and morphology protein 34 (MDM34, YGL219C, P53083); Phosphatidate cytidylyltransferase, mitochondrial (TAM41, YGR046W, P53230); Protein UPS1, mitochondrial (UPS1, YLR193C, Q05776); Lysophosphatidic acid:oleoyl-CoA acyltransferase 1 (LOA1, YPR139C, Q06508); Mitochondrial distribution and morphology protein 12 (MDM12, YOL009C, Q92328)

Metabolites
Coenzyme A; Glycerol 3-phosphate; Pyrophosphate; LPA(16:0/0:0); Cytidine triphosphate; Palmityl-CoA; Dihydroxyacetone phosphate; Cytidine monophosphate; NADPH; NADP; hexadec-2-enoyl-CoA; palmitoyl-CoA; hydron; water; phosphate; PA(16:0/16:1(9Z)); CL(10:0/18:1(11Z)/18:1(9Z)/26:1(11Z)); 1-MLCL(0:0/16:0/16:0/16:0); 2-MLCL(16:0/16:0/16:0/0:0); CDP-DG(10:0/18:1(11Z)); CDP-DG(18:1(9Z)/26:1(11Z)); PA(10:0/18:1(11Z)); PGP(16:0/16:0); PG(16:0/16:0); Glycerone phosphate

Reactions of these enzymes among the pathway's metabolites
1. PA(10:0/18:1(11Z)) + Hydrogen Ion + Cytidine triphosphate => Pyrophosphate + CDP-DG(10:0/18:1(11Z)); enzyme: Phosphatidate cytidylyltransferase (CDS1), Phosphatidate cytidylyltransferase, mitochondrial (TAM41)
2. CDP-DG(10:0/18:1(11Z)) + Glycerol 3-phosphate => PGP(16:0/16:0) + Hydrogen Ion + Cytidine monophosphate; enzyme: CDP-diacylglycerol--glycerol-3-phosphate 3-phosphatidyltransferase (PGS1)
3. PGP(16:0/16:0) + water => phosphate + PG(16:0/16:0); enzyme: Phosphatidylglycerophosphatase GEP4, mitochondrial (GEP4)
4. PG(16:0/16:0) + CDP-DG(18:1(9Z)/26:1(11Z)) => Cytidine monophosphate + Hydrogen Ion + CL(10:0/18:1(11Z)/18:1(9Z)/26:1(11Z)); enzyme: Cardiolipin synthase (CRD1)
5. CL(10:0/18:1(11Z)/18:1(9Z)/26:1(11Z)) => 1-MLCL(0:0/16:0/16:0/16:0); enzyme: Cld1p (N1P9W4)
6. 2-MLCL(16:0/16:0/16:0/0:0) => CL(10:0/18:1(11Z)/18:1(9Z)/26:1(11Z)); enzyme: Taz1p (N1NWI7)

Pathway: Cardiolipin Biosynthesis CL(10:0/18:1(11Z)/18:1(9Z)/26:1(11Z)) (PW005716)